# Cardiolipin Biosynthesis CL(18:4(6Z,9Z,12Z,15Z)/14:0/22:5(4Z,7Z,10Z,13Z,16Z)/14:0) (SMP0219005)

Organism: Homo sapiens
Category: Metabolite Pathway / Metabolic

## Description
Cardiolipin (CL) is an important component of the inner mitochondrial membrane where it constitutes about 20% of the total lipid composition. It is essential for the optimal function of numerous enzymes that are involved in mitochondrial energy metabolism (Wikipedia). Cardiolipin biosynthesis occurs mainly in the mitochondria, but there also exists an alternative synthesis route for CDP-diacylglycerol that takes place in the endoplasmic reticulum. This second route may supplement this pathway. All membrane-localized enzymes are coloured dark green in the image. First, dihydroxyacetone phosphate (or glycerone phosphate) from glycolysis is used by the cytosolic enzyme glycerol-3-phosphate dehydrogenase [NAD(+)] to synthesize sn-glycerol 3-phosphate. Second, the mitochondrial outer membrane enzyme glycerol-3-phosphate acyltransferase esterifies an acyl-group to the sn-1 position of sn-glycerol 3-phosphate to form 1-acyl-sn-glycerol 3-phosphate (lysophosphatidic acid or LPA). Third, the enzyme 1-acyl-sn-glycerol-3-phosphate acyltransferase converts LPA into phosphatidic acid (PA or 1,2-diacyl-sn-glycerol 3-phosphate) by esterifying an acyl-group to the sn-2 position of the glycerol backbone. PA is then transferred to the inner mitochondrial membrane to continue cardiolipin synthesis. Fourth, magnesium-dependent phosphatidate cytidylyltransferase catalyzes the conversion of PA into CDP-diacylglycerol. Fifth, CDP-diacylglycerol--glycerol-3-phosphate 3-phosphatidyltransferase synthesizes phosphatidylglycerophosphate (PGP). Sixth, phosphatidylglycerophosphatase and protein-tyrosine phosphatase dephosphorylates PGP to form phosphatidylglycerol (PG). Last, cardiolipin synthase catalyzes the synthesis of cardiolipin by transferring a phosphatidyl group from a second CDP-diacylglycerol to PG. It requires a divalent metal cation cofactor.

## Proteins
Glycerol-3-phosphate dehydrogenase [NAD(+)], cytoplasmic (GPD1, P21695); 1-Acyl-sn-glycerol-3-phosphate acyltransferase epsilon (AGPAT5, Q9NUQ2); Phosphatidate cytidylyltransferase 2 (CDS2, O95674); CDP-diacylglycerol--glycerol-3-phosphate 3-phosphatidyltransferase, mitochondrial (PGS1, Q32NB8); Phosphatidylglycerophosphatase and protein-tyrosine phosphatase 1 (PTPMT1, Q8WUK0); Cardiolipin synthase (CRLS1, Q9UJA2); Glycerol-3-phosphate acyltransferase

## Genes in the diagram
GPAM

## Metabolites
Coenzyme A; Cytidine monophosphate; Cytidine triphosphate; Dihydroxyacetone phosphate; Glycerol 3-phosphate; Hydrogen Ion; LysoPA(18:4(6Z,9Z,12Z,15Z)/0:0); NAD; NADH; PA(18:4(6Z,9Z,12Z,15Z)/14:0); PG(16:0/16:0); Phosphate; Pyrophosphate; Stearidonoyl-CoA; Tetradecanoyl-CoA ; Water

## Reactions among these elements
1. Dihydroxyacetone phosphate + NADH => Glycerol 3-phosphate + NAD; enzyme: Glycerol-3-phosphate dehydrogenase [NAD(+)], cytoplasmic (GPD1)
2. Stearidonoyl-CoA + Glycerol 3-phosphate => Coenzyme A + LysoPA(18:4(6Z,9Z,12Z,15Z)/0:0); enzyme: Glycerol-3-phosphate acyltransferase (GPAM)

## References
PMID 16678169, PMID 21173190, PMID 22409430, PMID 16460752, PMID 24549054, PMID 7772607, PMID 14702039, PMID 17974005